Organism: Saccharomyces cerevisiae
Category: Metabolic

Description:
The biosynthesis of cardiolipin (CL) begins in the endoplasmic reticulum. Glycerone phosphate interacts with an NADPH resulting in the release of NADP and glycerol 3-phosphate. Glycerol 3-phosphate reacts with glycerol-3-phosphate O-acyltransferase resulting in the release of 1-acyl-sn-glycerol 3-phosphate (lysophosphatidic acid or LysoPA). The resulting compound reacts with an acyl-CoA via lysophosphatidate acyltransferase, resulting in the release of a phosphatidic acid (PA or 1,2-diacyl-sn-glycerol 3-phosphate). Phosphatidic acid is transported to the mitochondrial outer membrane. Once in, it gets transported into the mitochondrial inner membrane. The phosphatidic acid reacts with cytidine triphosphate through a phosphatidate cytidyltransferase resulting in the release of a CDP-diacylglycerol (CDP-DG). The resulting compound reacts with a glycerol 3-phosphate through a CDP-diacylglycerol-glycerol-3-phosphate 3-phosphatidyltransferase resulting in the release of cytidine monophosphate and phosphatidylglycerophosphate (PGP). PGP reacts with phosphatidylglycerophosphatase GEP4 resulting in the release of phosphatidylglycerol (PG). PG reacts with a CDP-DG through a cardiolipin synthase resulting in the release of CL and cytidine monophosphate. Cardiolipin remodelling begins with the removal of an acyl chain to form 1-monolysocardiolipin (1-MLCL) via the lipase Cld1p. This is followed by the enzyme Taz1p transferring an acyl chain from a phospholipid (e.g. phosphatidylcholine) to reform cardiolipin.

Proteins:
Glycerol-3-phosphate O-acyltransferase 2 (GPT2, P36148); Glycerol-3-phosphate O-acyltransferase 1 (SCT1, P32784); acyl-CoA:lyso-phospholipid acyltransferase (ALE1, Q08548); Probable 1-acyl-sn-glycerol-3-phosphate acyltransferase (SLC1, P33333); Lipase 4 (TGL4, P36165); Lysophosphatidic acid:oleoyl-CoA acyltransferase 1 (LOA1, Q06508); Lipase 5 (TGL5, Q12043); CDP-diacylglycerol--glycerol-3-phosphate 3-phosphatidyltransferase (PGS1, P25578); Phosphatidate cytidylyltransferase, mitochondrial (TAM41, P53230); Phosphatidylglycerophosphatase GEP4, mitochondrial (GEP4, P38812); Protein UPS1, mitochondrial (UPS1, Q05776); Mitochondrial distribution and morphology protein 34 (MDM34, P53083); Phosphatidate cytidylyltransferase (CDS1, P38221); Mitochondrial distribution and morphology protein 35 (MDM35, O60200); Maintenance of mitochondrial morphology protein 1 (MMM1, P41800); Mitochondrial distribution and morphology protein 10 (MDM10, P18409); Mitochondrial distribution and morphology protein 12 (MDM12, Q92328); Cardiolipin synthase (CMP-forming) (CRD1, Q07560); lipase Cldp1 (CENPK1137D_3078, N1P9W4); transacylase Taz1p (CENPK1137D_1833, N1NWI7)

Metabolites:
(2E)-Hexadecenoyl-CoA; 1-MLCL(0:0/10:0/15:1(9Z)/20:1(13Z)); 1-palmitoylglycerol 3-phosphate; 2-MLCL(16:0/16:0/16:0/0:0); CDP-DG(10:0/15:1(9Z)); CDP-DG(20:1(13Z)/25:1(11Z)); CL(10:0/15:1(9Z)/20:1(13Z)/25:1(11Z)); Coenzyme A; Cytidine monophosphate; Cytidine triphosphate; Glycerol 3-phosphate; Glycerone phosphate; Hydrogen Ion; NADP; NADPH; PA(10:0/15:1(9Z)); PG(16:0/16:0); PGP(16:0/16:0); Palmityl-CoA; Phosphate; Pyrophosphate; Water

Reactions:
1. Hydrogen Ion + Glycerone phosphate + NADPH => NADP + Glycerol 3-phosphate
2. (2E)-Hexadecenoyl-CoA + Glycerol 3-phosphate => Coenzyme A + 1-palmitoylglycerol 3-phosphate; enzyme: Glycerol-3-phosphate O-acyltransferase (GPT2, SCT1)
3. Palmityl-CoA + 1-palmitoylglycerol 3-phosphate => Coenzyme A + PA(10:0/15:1(9Z)); enzyme: oleoyl-CoA: lysophosphatidate acyltransferase (LOA1, ALE1, TGL4, SLC1, TGL5)
4. Transport: PA(10:0/15:1(9Z)) [Endoplasmic Reticulum] => PA(10:0/15:1(9Z)) [Mitochondrial Outer Membrane]; transporter: ERMES COMPLEX (MMM1, MDM12, MDM10, MDM34)
5. Transport: PA(10:0/15:1(9Z)) [Mitochondrial Outer Membrane] => PA(10:0/15:1(9Z)) [Inner Membrane]; transporter: Ups1/Mdm35p heterodimer (UPS1, MDM35)
6. Cytidine triphosphate + PA(10:0/15:1(9Z)) + Hydrogen Ion => Pyrophosphate + CDP-DG(10:0/15:1(9Z)); enzyme: Phosphatidate cytidylyltransferase (CDS1, TAM41); EC 2.7.7.41
7. Glycerol 3-phosphate + CDP-DG(10:0/15:1(9Z)) => Cytidine monophosphate + PGP(16:0/16:0) + Hydrogen Ion; enzyme: CDP-diacylglycerol--glycerol-3-phosphate 3-phosphatidyltransferase (PGS1); EC 2.7.8.5
8. Water + PGP(16:0/16:0) => PG(16:0/16:0) + Phosphate; enzyme: Phosphatidylglycerophosphatase GEP4, mitochondrial (GEP4); EC 3.1.3.27
9. PG(16:0/16:0) + CDP-DG(20:1(13Z)/25:1(11Z)) => Cytidine monophosphate + Hydrogen Ion + CL(10:0/15:1(9Z)/20:1(13Z)/25:1(11Z)); enzyme: Cardiolipin synthase (CMP-forming) (CRD1); EC 2.7.8.41
10. CL(10:0/15:1(9Z)/20:1(13Z)/25:1(11Z)) => CL(10:0/15:1(9Z)/20:1(13Z)/25:1(11Z)) (the change is not specified)
11. CL(10:0/15:1(9Z)/20:1(13Z)/25:1(11Z)) => 1-MLCL(0:0/10:0/15:1(9Z)/20:1(13Z)); enzyme: lipase Cldp1 (CENPK1137D_3078)
12. 1-MLCL(0:0/10:0/15:1(9Z)/20:1(13Z)) => 2-MLCL(16:0/16:0/16:0/0:0)
13. 2-MLCL(16:0/16:0/16:0/0:0) => 2-MLCL(16:0/16:0/16:0/0:0) (the change is not specified)
14. 2-MLCL(16:0/16:0/16:0/0:0) => CL(10:0/15:1(9Z)/20:1(13Z)/25:1(11Z)); enzyme: transacylase Taz1p (CENPK1137D_1833)

Pathway: Cardiolipin Biosynthesis CL(10:0/15:1(9Z)/20:1(13Z)/25:1(11Z)) (SMP0004339, PW005137)